Lactobacillus plantarum strain RI-048 (Tjmoutinho/Lactobacillus): Pantothenate and CoA biosynthesis
Organism: Lactiplantibacillus plantarum
11 reactions and 8 genes.
The model file names no subsystems; reactions are grouped by the subsystem or pathway that their identifiers have in BiGG, VMH, KEGG or MetaCyc, so a group may be only a fragment of its pathway.

reaction | equation | compartment | EC | gene rule | PMID
ATP:pantothenate 4'-phosphotransferase | ATP + PAN <=> ADP + H+ + 4-phosphopantothenate | cytosol | 2.7.1.33 | 1590_._358_._peg_._307 or 1590_._358_._peg_._307 | -
(R)-4'-Phosphopantothenate:L-cysteine ligase | CTP + L-Cysteine + 4-phosphopantothenate => PPi + CMP + 2 H+ + (R)-4'-Phosphopantothenoyl-L-cysteine | cytosol | 6.3.2.5 | 1590_._358_._peg_._2430 | -
ATP:pantothenate 4'-phosphotransferase | ATP + N-Pantothenoylcysteine <=> ADP + H+ + (R)-4'-Phosphopantothenoyl-L-cysteine | cytosol | 2.7.1.33 | 1590_._358_._peg_._307 | -
N-[(R)-4'-Phosphopantothenoyl]-L-cysteine carboxy-lyase | H+ + (R)-4'-Phosphopantothenoyl-L-cysteine => CO2 + Phosphopantetheine | cytosol | 4.1.1.36 | 1590_._358_._peg_._2430 and 1590_._358_._peg_._2430 | -
ATP:pantetheine-4'-phosphate adenylyltransferase | ATP + Phosphopantetheine <=> PPi + Dephospho-CoA | cytosol | 2.7.7.3 | 1590_._358_._peg_._878 | -
ATP:dephospho-CoA 3'-phosphotransferase | ATP + Dephospho-CoA => ADP + CoA + H+ | cytosol | 2.7.1.24 | 1590_._358_._peg_._2522 | -
ATP:pantothenate 4'-phosphotransferase | ATP + Pantetheine <=> ADP + H+ + Phosphopantetheine | cytosol | 2.7.1.33, 2.7.1.34 | 1590_._358_._peg_._307 | -
(R)-4'-Phosphopantothenate:L-cysteine ligase | ATP + L-Cysteine + 4-phosphopantothenate => PPi + AMP + 2 H+ + (R)-4'-Phosphopantothenoyl-L-cysteine | cytosol | 6.3.2.5, 6.3.2.51 | 1590_._358_._peg_._2430 | -
(R)-Pantoate:NADP+ 2-oxidoreductase | NADP + Pantoate <=> NADPH + H+ + 2-Dehydropantoate | cytosol | 1.1.1.169 | (1590_._358_._peg_._1585 or 1590_._358_._peg_._1730 or 1590_._358_._peg_._657) or (1590_._358_._peg_._1585 or 1590_._358_._peg_._1730 or 1590_._358_._peg_._657) | -
5,10-Methylenetetrahydrofolate:3-methyl-2-oxobutanoate hydroxymethyltransferase | H2O + 3-Methyl-2-oxobutanoate + 5-10-Methylenetetrahydrofolate <=> Tetrahydrofolate + 2-Dehydropantoate | cytosol | 2.1.2.11 | 1590_._358_._peg_._1459 | -
CoA:apo-[acyl-carrier-protein] pantetheinephosphotransferase | CoA + apo-ACP => Adenosine 3-5-bisphosphate + ACP | cytosol | 2.7.8.-, 2.7.8.7 | - | -